Pathway: Carbon metabolism - Emys orbicularis (European pond turtle)
KEGG pathway eob01200
Organism: Emys orbicularis (European pond turtle) (Eukaryotes > Animals > Reptiles > Testudines)
The steps and any description are KEGG's general ones. This genome's genes are matched to them by orthology.
Only part of this genome's gene assignments is listed here.
Class: Pathway map

[Glycolysis (Embden-Meyerhof pathway), glucose => pyruvate (module M00001, complete in this genome)]
1) alpha-D-Glucose => alpha-D-Glucose 6-phosphate. ATP + alpha-D-Glucose <=> ADP + alpha-D-Glucose 6-phosphate (R01786, EC 2.7.1.1, 2.7.1.2). Catalysed by hexokinase: 135874939, 135881406, 135881407; glucokinase: GCK (135874015).
2) alpha-D-Glucose 6-phosphate <=> D-Fructose 6-phosphate (R13199, EC 5.3.1.9). Catalysed by glucose-6-phosphate isomerase: GPI (135888596).
3) D-Fructose 6-phosphate => D-Fructose 1,6-bisphosphate. ATP + D-Fructose 6-phosphate <=> ADP + D-Fructose 1,6-bisphosphate (R00756, EC 2.7.1.11). Catalysed by 6-phosphofructokinase 1: PFKP (135874735), PFKL (135883778), PFKM (135891702).
4) D-Fructose 1,6-bisphosphate <=> Glycerone phosphate + D-Glyceraldehyde 3-phosphate (R01068, EC 4.1.2.13). Catalysed by fructose-bisphosphate aldolase, class I: ALDOB (135880081), ALDOC (135890712).
5) Glycerone phosphate <=> D-Glyceraldehyde 3-phosphate. D-Glyceraldehyde 3-phosphate <=> Glycerone phosphate (R01015, EC 5.3.1.1). Catalysed by triosephosphate isomerase (TIM): TPI1 (135881056).
6) D-Glyceraldehyde 3-phosphate <=> 3-Phospho-D-glyceroyl phosphate. D-Glyceraldehyde 3-phosphate + Orthophosphate + NAD+ <=> 3-Phospho-D-glyceroyl phosphate + NADH + H+ (R01061, EC 1.2.1.12). Catalysed by glyceraldehyde 3-phosphate dehydrogenase (phosphorylating): GAPDH (135874586).
7) 3-Phospho-D-glyceroyl phosphate <=> 3-Phospho-D-glycerate. ATP + 3-Phospho-D-glycerate <=> ADP + 3-Phospho-D-glyceroyl phosphate (R01512, EC 2.7.2.3). Catalysed by phosphoglycerate kinase: PGK1 (135884068).
8) 3-Phospho-D-glycerate <=> 2-Phospho-D-glycerate. 2-Phospho-D-glycerate <=> 3-Phospho-D-glycerate (R01518, EC 5.4.2.11). Catalysed by 2,3-bisphosphoglycerate-dependent phosphoglycerate mutase: 135874509, PGAM1 (135881011).
9) 2-Phospho-D-glycerate <=> Phosphoenolpyruvate. Reaction R00658.
10) Phosphoenolpyruvate => Pyruvate. ATP + Pyruvate <=> ADP + Phosphoenolpyruvate (R00200, EC 2.7.1.40). Catalysed by pyruvate kinase: PKM (135884244); pyruvate kinase isozymes R/L: PKLR (135892324).

[Citrate cycle, first carbon oxidation, oxaloacetate => 2-oxoglutarate (module M00010, complete in this genome)]
1) Oxaloacetate + Acetyl-CoA <=> Citrate. Citrate + CoA <=> Acetyl-CoA + H2O + Oxaloacetate (R00351, EC 2.3.3.1). Catalysed by citrate synthase: CS (135891609).
2) Citrate => Isocitrate. Citrate <=> cis-Aconitate + H2O (R01325, EC 4.2.1.3). Catalysed by aconitate hydratase: ACO2 (135874432), ACO1 (135880625). Then: Isocitrate <=> cis-Aconitate + H2O (R01900, EC 4.2.1.3). Catalysed by aconitate hydratase: ACO2, ACO1. Alternatively: Citrate <=> Isocitrate (R01324, EC 4.2.1.3). Catalysed by aconitate hydratase: ACO2, ACO1.
3) Isocitrate => 2-Oxoglutarate. Isocitrate + NADP+ <=> Oxalosuccinate + NADPH + H+ (R01899, EC 1.1.1.42). Catalysed by isocitrate dehydrogenase: IDH2 (135884662), IDH1 (135885468). Then: Oxalosuccinate <=> 2-Oxoglutarate + CO2 (R00268, EC 1.1.1.42). Catalysed by isocitrate dehydrogenase: IDH2, IDH1. Alternatively: Isocitrate + NADP+ <=> 2-Oxoglutarate + CO2 + NADPH + H+ (R00267, EC 1.1.1.42). Catalysed by isocitrate dehydrogenase: IDH2, IDH1. Alternatively: Isocitrate + NAD+ <=> 2-Oxoglutarate + CO2 + NADH + H+ (R00709, EC 1.1.1.41). Catalysed by isocitrate dehydrogenase (NAD+): IDH3B (135879785), IDH3A (135884409).

[Pentose phosphate pathway (Pentose phosphate cycle) (module M00004, partly present)]
1) beta-D-Glucose 6-phosphate => D-Glucono-1,5-lactone 6-phosphate. beta-D-Glucose 6-phosphate + NADP+ <=> D-Glucono-1,5-lactone 6-phosphate + NADPH + H+ (R02736, EC 1.1.1.363, 1.1.1.49). Catalysed by glucose-6-phosphate 1-dehydrogenase: G6PD (135895113). Alternatively: beta-D-Glucose 6-phosphate + NAD+ <=> D-Glucono-1,5-lactone 6-phosphate + NADH + H+ (R10907, EC 1.1.1.363). Catalysed by glucose-6-phosphate 1-dehydrogenase: G6PD.
2) D-Glucono-1,5-lactone 6-phosphate => 6-Phospho-D-gluconate. Reaction R02035.
3) 6-Phospho-D-gluconate => D-Ribulose 5-phosphate. 6-Phospho-D-gluconate + NADP+ <=> D-Ribulose 5-phosphate + CO2 + NADPH + H+ (R01528, EC 1.1.1.44). Catalysed by 6-phosphogluconate dehydrogenase: PGD (135893503). Alternatively: 6-Phospho-D-gluconate + NAD+ <=> D-Ribulose 5-phosphate + CO2 + NADH + H+ (R10221, EC 1.1.1.343). Catalysed by 6-phosphogluconate dehydrogenase: PGD.
4) D-Ribulose 5-phosphate <=> D-Xylulose 5-phosphate. Reaction R01529.
5) From the product of step 3: D-Ribulose 5-phosphate <=> D-Ribose 5-phosphate. D-Ribose 5-phosphate <=> D-Ribulose 5-phosphate (R01056, EC 5.3.1.6). Catalysed by ribose 5-phosphate isomerase A: RPIA (135879272).
6) D-Ribose 5-phosphate + D-Xylulose 5-phosphate <=> Sedoheptulose 7-phosphate + D-Glyceraldehyde 3-phosphate. Sedoheptulose 7-phosphate + D-Glyceraldehyde 3-phosphate <=> D-Ribose 5-phosphate + D-Xylulose 5-phosphate (R01641, EC 2.2.1.1). Catalysed by transketolase: TKT (135881713).
7) Sedoheptulose 7-phosphate + D-Glyceraldehyde 3-phosphate <=> D-Erythrose 4-phosphate + D-Fructose 6-phosphate (R08575, EC 2.2.1.2). Catalysed by transaldolase: TALDO1 (135877519).
8) D-Erythrose 4-phosphate + D-Xylulose 5-phosphate <=> D-Fructose 6-phosphate + D-Glyceraldehyde 3-phosphate. D-Fructose 6-phosphate + D-Glyceraldehyde 3-phosphate <=> D-Erythrose 4-phosphate + D-Xylulose 5-phosphate (R01067, EC 2.2.1.1). Catalysed by transketolase: TKT.
9) D-Fructose 6-phosphate <=> alpha-D-Glucose 6-phosphate. Reaction R13199 (GPI), as in step 2 of module M00001.
10) alpha-D-Glucose 6-phosphate <=> beta-D-Glucose 6-phosphate (R02739, EC 5.3.1.9). Catalysed by glucose-6-phosphate isomerase: GPI.

[Citrate cycle (TCA cycle, Krebs cycle) (module M00009, partly present)]
1) Acetyl-CoA + Oxaloacetate <=> Citrate. Reaction R00351 (CS), as in step 1 of module M00010.
2) Citrate => Isocitrate. Reaction R01325 (ACO2, ACO1), as in step 2 of module M00010. Then: Reaction R01900 (ACO2, ACO1), as in step 2 of module M00010. Alternatively: Reaction R01324 (ACO2, ACO1), as in step 2 of module M00010.
3) Isocitrate => 2-Oxoglutarate. Reaction R01899 (IDH2, IDH1), as in step 3 of module M00010. Then: Reaction R00268 (IDH2, IDH1), as in step 3 of module M00010. Alternatively: Reaction R00267 (IDH2, IDH1), as in step 3 of module M00010. Alternatively: Reaction R00709 (IDH3B, IDH3A), as in step 3 of module M00010.
4) 2-Oxoglutarate + Enzyme N6-(lipoyl)lysine => [Dihydrolipoyllysine-residue succinyltransferase] S-succinyldihydrolipoyllysine. 2-Oxoglutarate + Thiamin diphosphate <=> 3-Carboxy-1-hydroxypropyl-ThPP + CO2 (R00621, EC 1.2.4.2). Catalysed by 2-oxoglutarate dehydrogenase E1 component: OGDH (135874797), OGDHL (135880988). Then: 3-Carboxy-1-hydroxypropyl-ThPP + Enzyme N6-(lipoyl)lysine <=> [Dihydrolipoyllysine-residue succinyltransferase] S-succinyldihydrolipoyllysine + Thiamin diphosphate (R03316, EC 1.2.4.2). Catalysed by 2-oxoglutarate dehydrogenase E1 component: OGDH, OGDHL. Alternatively: 2-Oxoglutarate + Enzyme N6-(lipoyl)lysine <=> [Dihydrolipoyllysine-residue succinyltransferase] S-succinyldihydrolipoyllysine + CO2 (R01700, EC 1.2.4.2). Catalysed by 2-oxoglutarate dehydrogenase E1 component: OGDH, OGDHL.
5) [Dihydrolipoyllysine-residue succinyltransferase] S-succinyldihydrolipoyllysine => Succinyl-CoA + Enzyme N6-(dihydrolipoyl)lysine. Succinyl-CoA + Enzyme N6-(dihydrolipoyl)lysine <=> CoA + [Dihydrolipoyllysine-residue succinyltransferase] S-succinyldihydrolipoyllysine (R02570, EC 2.3.1.61). Catalysed by 2-oxoglutarate dehydrogenase E2 component (dihydrolipoamide succinyltransferase): DLST (135877082).
6) Enzyme N6-(dihydrolipoyl)lysine => Enzyme N6-(lipoyl)lysine. Enzyme N6-(dihydrolipoyl)lysine + NAD+ <=> Enzyme N6-(lipoyl)lysine + NADH + H+ (R07618, EC 1.8.1.4). Catalysed by dihydrolipoyl dehydrogenase: DLD (135874261).
7) Succinyl-CoA <=> Succinate. GTP + Succinate + CoA <=> GDP + Orthophosphate + Succinyl-CoA (R00432, EC 6.2.1.4). Catalysed by succinyl-CoA synthetase alpha subunit: SUCLG1 (135878962); succinyl-CoA synthetase beta subunit: SUCLA2 (135879543), SUCLG2 (135881290). Alternatively: ITP + Succinate + CoA <=> IDP + Orthophosphate + Succinyl-CoA (R00727, EC 6.2.1.4). Catalysed by succinyl-CoA synthetase alpha subunit: SUCLG1; succinyl-CoA synthetase beta subunit: SUCLA2, SUCLG2.
8) Succinate <=> Fumarate. Quinone + Succinate <=> Hydroquinone + Fumarate (R02164, EC 1.3.5.1). Catalysed by succinate dehydrogenase (ubiquinone) iron-sulfur subunit: SDHB (135893385); succinate dehydrogenase (ubiquinone) cytochrome b560 subunit: SDHC (135892323).
9) Fumarate <=> (S)-Malate. (S)-Malate <=> Fumarate + H2O (R01082, EC 4.2.1.2). Catalysed by fumarate hydratase, class II: FH (135873499).
10) (S)-Malate <=> Oxaloacetate. (S)-Malate + NAD+ <=> Oxaloacetate + NADH + H+ (R00342, EC 1.1.1.37). Catalysed by malate dehydrogenase: MDH1 (135875684); malate dehydrogenase: MDH2 (135890696).

[Photorespiration (module M00532, partly present)]
1) D-Ribulose 1,5-bisphosphate => 2-Phosphoglycolate + 3-Phospho-D-glycerate. Reaction R03140.
2) 2-Phosphoglycolate => Glycolate. 2-Phosphoglycolate + H2O <=> Glycolate + Orthophosphate (R01334, EC 3.1.3.18). Catalysed by phosphoglycolate phosphatase: PGP (135884437).
3) Glycolate + Oxygen <=> Glyoxylate + Hydrogen peroxide (R00475, EC 1.1.3.15). Catalysed by (S)-2-hydroxy-acid oxidase: HAO1 (135876531).
4) Hydrogen peroxide => Oxygen. 2 Hydrogen peroxide <=> Oxygen + 2 H2O (R00009, EC 1.11.1.6). Catalysed by catalase: CAT (135877406).
5) From the product of step 3: Glyoxylate + L-Glutamate => 2-Oxoglutarate + Glycine. Glycine + 2-Oxoglutarate <=> Glyoxylate + L-Glutamate (R00372, EC 2.6.1.44). Catalysed by alanine-glyoxylate transaminase / (R)-3-amino-2-methylpropionate-pyruvate transaminase: AGXT2 (135880407); alanine-glyoxylate transaminase / serine-glyoxylate transaminase / serine-pyruvate transaminase: AGXT (135883898).
Alternative to step 5: Glyoxylate => Glycine. L-Alanine + Glyoxylate <=> Pyruvate + Glycine (R00369, EC 2.6.1.44). Catalysed by alanine-glyoxylate transaminase / (R)-3-amino-2-methylpropionate-pyruvate transaminase: AGXT2; alanine-glyoxylate transaminase / serine-glyoxylate transaminase / serine-pyruvate transaminase: AGXT.
6) Glycine => L-Serine. 5,10-Methylenetetrahydrofolate + Glycine + H2O <=> Tetrahydrofolate + L-Serine (R00945, EC 2.1.2.1). Catalysed by glycine hydroxymethyltransferase: SHMT1 (135884626), SHMT2 (135891778).
7) L-Serine + Glyoxylate <=> Hydroxypyruvate + Glycine (R00588, EC 2.6.1.45). Catalysed by alanine-glyoxylate transaminase / serine-glyoxylate transaminase / serine-pyruvate transaminase: AGXT.
8) Hydroxypyruvate => D-Glycerate. Reaction R01388 or R01392.
9) D-Glycerate => 3-Phospho-D-glycerate. Reaction R01514.
10) From the product of step 7: Glycine => Ammonia. Glycine + Tetrahydrofolate + NAD+ <=> 5,10-Methylenetetrahydrofolate + Ammonia + CO2 + NADH + H+ (R01221, EC 1.4.1.27). Catalysed by dihydrolipoyl dehydrogenase: DLD; glycine cleavage system T protein (aminomethyltransferase): AMT (135881347).

[Malonate semialdehyde pathway, propanoyl-CoA => acetyl-CoA (module M00013, partly present)]
1) Propanoyl-CoA => Propenoyl-CoA. Electron-transferring flavoprotein + Propanoyl-CoA <=> Reduced electron-transferring flavoprotein + Propenoyl-CoA (R04432, EC 1.3.8.1). Catalysed by butyryl-CoA dehydrogenase: ACADS (135890367). Alternatively: Propanoyl-CoA + Oxygen <=> Propenoyl-CoA + Hydrogen peroxide (R12356, EC 1.3.3.6). Catalysed by acyl-CoA oxidase: ACOX3 (135879171), ACOX1 (135887870).
2) Propenoyl-CoA => 3-Hydroxypropionyl-CoA. 3-Hydroxypropionyl-CoA <=> Propenoyl-CoA + H2O (R03045, EC 4.2.1.17). Catalysed by enoyl-CoA hydratase: ECHS1 (135881186).
3) 3-Hydroxypropionyl-CoA => 3-Hydroxypropanoate. 3-Hydroxypropanoate + CoA <=> 3-Hydroxypropionyl-CoA + H2O (R03158, EC 3.1.2.4). Catalysed by 3-hydroxyisobutyryl-CoA hydrolase: HIBCH (135885626).
4) 3-Hydroxypropanoate => 3-Oxopropanoate. Reaction R01608.
5) 3-Oxopropanoate => Acetyl-CoA. 3-Oxopropanoate + CoA + NAD+ <=> Acetyl-CoA + CO2 + NADH + H+ (R00705, EC 1.2.1.18, 1.2.1.27). Catalysed by malonate-semialdehyde dehydrogenase (acetylating) / methylmalonate-semialdehyde dehydrogenase: ALDH6A1 (135877491). Alternatively: 3-Oxopropanoate + CoA + NADP+ <=> Acetyl-CoA + CO2 + NADPH + H+ (R00706, EC 1.2.1.18). Catalysed by malonate-semialdehyde dehydrogenase (acetylating) / methylmalonate-semialdehyde dehydrogenase: ALDH6A1.

[Glycine cleavage system (module M00621, partly present)]
1) Glycine + Lipoylprotein => [Protein]-S8-aminomethyldihydrolipoyllysine + CO2. Reaction R03425.
2) [Protein]-S8-aminomethyldihydrolipoyllysine + Tetrahydrofolate <=> Dihydrolipoylprotein + 5,10-Methylenetetrahydrofolate + Ammonia (R04125, EC 2.1.2.10). Catalysed by glycine cleavage system T protein (aminomethyltransferase): AMT.
3) Dihydrolipoylprotein => Lipoylprotein. Dihydrolipoylprotein + NAD+ <=> Lipoylprotein + NADH + H+ (R03815, EC 1.8.1.4). Catalysed by dihydrolipoyl dehydrogenase: DLD.
4) From the substrate of step 2: Glycine + Tetrahydrofolate => Ammonia + 5,10-Methylenetetrahydrofolate. Reaction R01221 (DLD, AMT), as in step 10 of module M00532.

[Serine biosynthesis, glycerate-3P => serine (module M00020, partly present)]
1) 3-Phospho-D-glycerate => 3-Phosphonooxypyruvate. Reaction R01513.
2) 3-Phosphonooxypyruvate => O-Phospho-L-serine. O-Phospho-L-serine + 2-Oxoglutarate <=> 3-Phosphonooxypyruvate + L-Glutamate (R04173, EC 2.6.1.52). Catalysed by phosphoserine aminotransferase: PSAT1 (135880430).
3) O-Phospho-L-serine => L-Serine. O-Phospho-L-serine + H2O <=> L-Serine + Orthophosphate (R00582, EC 3.1.3.3). Catalysed by phosphoserine phosphatase: PSPH (135891065).

[Propanoyl-CoA metabolism, propanoyl-CoA => succinyl-CoA (module M00741, partly present)]
1) Propanoyl-CoA => (S)-Methylmalonyl-CoA. ATP + Propanoyl-CoA + HCO3- <=> ADP + Orthophosphate + (S)-Methylmalonyl-CoA (R01859, EC 6.4.1.3). Catalysed by propionyl-CoA carboxylase alpha subunit: PCCA (135882556); propionyl-CoA carboxylase beta subunit: PCCB (135883563).
2) (S)-Methylmalonyl-CoA => (R)-Methylmalonyl-CoA. Reaction R02765.
3) (R)-Methylmalonyl-CoA <=> Succinyl-CoA (R00833, EC 5.4.99.2). Catalysed by methylmalonyl-CoA mutase: MMUT (135875871).

[Further reactions]
Crotonoyl-CoA <=> (S)-3-Hydroxybutanoyl-CoA. (S)-3-Hydroxybutanoyl-CoA <=> Crotonoyl-CoA + H2O (R03026, EC 4.2.1.17). Catalysed by enoyl-CoA hydratase: ECHS1.
Acetoacetyl-CoA <=> Acetyl-CoA. 2 Acetyl-CoA <=> CoA + Acetoacetyl-CoA (R00238, EC 2.3.1.9). Catalysed by acetyl-CoA C-acetyltransferase: ACAT2 (135876064), ACAT1 (135881929).
D-Erythrose 4-phosphate + Glycerone phosphate => Sedoheptulose 1,7-bisphosphate. Sedoheptulose 1,7-bisphosphate <=> Glycerone phosphate + D-Erythrose 4-phosphate (R01829, EC 4.1.2.13). Catalysed by fructose-bisphosphate aldolase, class I: ALDOB, ALDOC.
Pyruvate => Oxaloacetate. ATP + Pyruvate + HCO3- <=> ADP + Orthophosphate + Oxaloacetate (R00344, EC 6.4.1.1). Catalysed by pyruvate carboxylase: PC (135881222).
Oxaloacetate <=> L-Aspartate. L-Aspartate + 2-Oxoglutarate <=> Oxaloacetate + L-Glutamate (R00355, EC 2.6.1.1). Catalysed by aspartate aminotransferase, mitochondrial: GOT2 (135888741).
Acetate => Acetyl-CoA. ATP + Acetate + CoA <=> AMP + Diphosphate + Acetyl-CoA (R00235, EC 6.2.1.1). Catalysed by acetyl-CoA synthetase: ACSS1 (135875801), 135877688, ACSS2 (135886544).
Glycerone => Glycerone phosphate. ATP + Glycerone <=> ADP + Glycerone phosphate (R01011, EC 2.7.1.29). Catalysed by triose/dihydroxyacetone kinase / FAD-AMP lyase (cyclizing): TKFC (135877213).
D-Ribose 5-phosphate <=> 5-Phospho-alpha-D-ribose 1-diphosphate. ATP + D-Ribose 5-phosphate <=> AMP + 5-Phospho-alpha-D-ribose 1-diphosphate (R01049, EC 2.7.6.1). Catalysed by ribose-phosphate pyrophosphokinase: PRPS2 (135874118), PRPS1 (135883271).
2-Oxoglutarate <=> L-Glutamate. L-Glutamate + NADP+ + H2O <=> 2-Oxoglutarate + Ammonia + NADPH + H+ (R00248, EC 1.4.1.3). Catalysed by glutamate dehydrogenase (NAD(P)+): GLUD1 (135881974).
Pyruvate => Acetyl-CoA. Pyruvate + CoA + NAD+ <=> Acetyl-CoA + CO2 + NADH + H+ (R00209, EC 1.2.1.104). Catalysed by pyruvate dehydrogenase E1 component subunit alpha: PDHA1 (135876966); pyruvate dehydrogenase E1 component subunit beta: PDHB (135881640); dihydrolipoyl dehydrogenase: DLD; pyruvate dehydrogenase E2 component (dihydrolipoyllysine-residue acetyltransferase): DLAT (135889570).
Butanoyl-CoA => Crotonoyl-CoA. Butanoyl-CoA + FAD <=> FADH2 + Crotonoyl-CoA (R01175, EC 1.3.3.6, 1.3.8.1). Catalysed by acyl-CoA oxidase: ACOX3, ACOX1; butyryl-CoA dehydrogenase: ACADS.
2-Oxoglutarate => Succinyl-CoA. 2-Oxoglutarate + CoA + NAD+ <=> Succinyl-CoA + CO2 + NADH + H+ (R08549, EC 1.2.1.105). Catalysed by 2-oxoglutarate dehydrogenase E1 component: OGDH, OGDHL; dihydrolipoyl dehydrogenase: DLD; 2-oxoglutarate dehydrogenase E2 component (dihydrolipoamide succinyltransferase): DLST.
alpha-D-Glucose 6-phosphate <=> beta-D-Fructose 6-phosphate (R02740, EC 5.3.1.9). Catalysed by glucose-6-phosphate isomerase: GPI.
L-Serine => Ammonia + Pyruvate. L-Serine <=> Pyruvate + Ammonia (R00220, EC 4.3.1.19). Catalysed by threonine dehydratase: 135881544.
Ammonia => Carbamoyl phosphate. 2 ATP + Ammonia + CO2 + H2O <=> 2 ADP + Orthophosphate + Carbamoyl phosphate (R00149, EC 6.3.4.16). Catalysed by carbamoyl-phosphate synthase (ammonia): CPS1 (135885295).
D-Gluconic acid => 6-Phospho-D-gluconate. ATP + D-Gluconic acid <=> ADP + 6-Phospho-D-gluconate (R01737, EC 2.7.1.12). Catalysed by gluconokinase: IDNK (135880644).
Formaldehyde => Formate. S-Formylglutathione + H2O <=> Formate + Glutathione (R00527, EC 3.1.2.12). Catalysed by S-formylglutathione hydrolase: ESD (135880052).
Formaldehyde => Formate. S-(Hydroxymethyl)glutathione + NAD+ <=> S-Formylglutathione + NADH + H+ (R06983, EC 1.1.1.284). Catalysed by S-(hydroxymethyl)glutathione dehydrogenase / alcohol dehydrogenase: 135879754.

[Modules complete in this genome]
Citrate cycle, first carbon oxidation, oxaloacetate => 2-oxoglutarate (M00010)
PRPP biosynthesis, ribose-5P => PRPP (M00005)
Glycolysis (Embden-Meyerhof pathway), glucose => pyruvate (M00001)
Pyruvate oxidation, pyruvate => acetyl-CoA (M00307)
